# Cardiolipin Biosynthesis CL(8:0/14:0/i-14:0/15:0) (SMP0230367)

Organism: Homo sapiens
Category: Metabolite Pathway / Metabolic

## Reactions among these elements
1. Dihydroxyacetone phosphate + NADH => Glycerol 3-phosphate + NAD; catalyst: Glycerol-3-phosphate dehydrogenase [NAD(+)], cytoplasmic (GPD1)
2. Octanoyl-CoA + Glycerol 3-phosphate => Coenzyme A + LysoPA(8:0/0:0); catalyst: Glycerol-3-phosphate acyltransferase (GPAM)
3. LysoPA(8:0/0:0) + Tetradecanoyl-CoA  => Coenzyme A + PA(8:0/14:0); catalyst: 1-Acyl-sn-glycerol-3-phosphate acyltransferase epsilon

## Proteins
Glycerol-3-phosphate dehydrogenase [NAD(+)], cytoplasmic (GPD1, P21695); 1-Acyl-sn-glycerol-3-phosphate acyltransferase epsilon (AGPAT5, Q9NUQ2); Phosphatidate cytidylyltransferase 2 (CDS2, O95674); CDP-diacylglycerol--glycerol-3-phosphate 3-phosphatidyltransferase, mitochondrial (PGS1, Q32NB8); Phosphatidylglycerophosphatase and protein-tyrosine phosphatase 1 (PTPMT1, Q8WUK0); Cardiolipin synthase (CRLS1, Q9UJA2); Glycerol-3-phosphate acyltransferase

## Genes in the diagram
GPAM

## Metabolites
Coenzyme A; Cytidine monophosphate; Cytidine triphosphate; Dihydroxyacetone phosphate; Glycerol 3-phosphate; Hydrogen Ion; LysoPA(8:0/0:0); NAD; NADH; Octanoyl-CoA; PA(8:0/14:0); PG(16:0/16:0); Phosphate; Pyrophosphate; Tetradecanoyl-CoA ; Water

## Summary
Cardiolipin (CL) is an important component of the inner mitochondrial membrane where it constitutes about 20% of the total lipid composition. It is essential for the optimal function of numerous enzymes that are involved in mitochondrial energy metabolism (Wikipedia). Cardiolipin biosynthesis occurs mainly in the mitochondria, but there also exists an alternative synthesis route for CDP-diacylglycerol that takes place in the endoplasmic reticulum. This second route may supplement this pathway. All membrane-localized enzymes are coloured dark green in the image. First, dihydroxyacetone phosphate (or glycerone phosphate) from glycolysis is used by the cytosolic enzyme glycerol-3-phosphate dehydrogenase [NAD(+)] to synthesize sn-glycerol 3-phosphate. Second, the mitochondrial outer membrane enzyme glycerol-3-phosphate acyltransferase esterifies an acyl-group to the sn-1 position of sn-glycerol 3-phosphate to form 1-acyl-sn-glycerol 3-phosphate (lysophosphatidic acid or LPA). Third, the enzyme 1-acyl-sn-glycerol-3-phosphate acyltransferase converts LPA into phosphatidic acid (PA or 1,2-diacyl-sn-glycerol 3-phosphate) by esterifying an acyl-group to the sn-2 position of the glycerol backbone. PA is then transferred to the inner mitochondrial membrane to continue cardiolipin synthesis. Fourth, magnesium-dependent phosphatidate cytidylyltransferase catalyzes the conversion of PA into CDP-diacylglycerol. Fifth, CDP-diacylglycerol--glycerol-3-phosphate 3-phosphatidyltransferase synthesizes phosphatidylglycerophosphate (PGP). Sixth, phosphatidylglycerophosphatase and protein-tyrosine phosphatase dephosphorylates PGP to form phosphatidylglycerol (PG). Last, cardiolipin synthase catalyzes the synthesis of cardiolipin by transferring a phosphatidyl group from a second CDP-diacylglycerol to PG. It requires a divalent metal cation cofactor.

## References
PMID 16678169, PMID 21173190, PMID 22409430, PMID 16460752, PMID 24549054, PMID 7772607, PMID 14702039, PMID 17974005